# De Novo Triacylglycerol Biosynthesis TG(16:1(9Z)/22:4(7Z,10Z,13Z,16Z)/18:1(9Z)) (SMP0021515, PW022390)

Organism: Homo sapiens
Category: Metabolite Pathway / Metabolic

## Description
A triglyceride (TG, triacylglycerol, TAG, or triacylglyceride) is an ester derived from glycerol and three fatty acids. Triglycerides are the main constituents of body fat in humans and other animals, as well as vegetable fat. They are also present in the blood to enable the bidirectional transference of adipose fat and blood glucose from the liver, and are a major component of human skin oils. (Wikipedia) De novo biosynthesis of triglycerides is also known as the phosphatidic acid pathway, and it is mainly associated with the liver and adipose tissue. All membrane-localized enzymes are coloured dark green in the image. First, dihydroxyacetone phosphate (or glycerone phosphate) from glycolysis is used by the cytosolic enzyme glycerol-3-phosphate dehydrogenase [NAD(+)] to synthesize sn-glycerol 3-phosphate. Second, the mitochondrial outer membrane enzyme glycerol-3-phosphate acyltransferase esterifies an acyl-group to the sn-1 position of sn-glycerol 3-phosphate to form 1-acyl-sn-glycerol 3-phosphate (lysophosphatidic acid or LPA). The next three steps are localized to the endoplasmic reticulum membrane. The enzyme 1-acyl-sn-glycerol-3-phosphate acyltransferase converts LPA into phosphatidic acid (1,2-diacyl-sn-glycerol 3-phosphate) by esterifying an acyl-group to the sn-2 position of the glycerol backbone. Next, magnesium-dependent phosphatidate phosphatase catalyzes the conversion of phosphatidic acid into diacylglycerol. Last, the enzyme diacylglycerol O-acyltransferase synthesizes triacylglycerol from diacylglycerol and a fatty acyl-CoA.

## Reactions and transport
1. NADH + Dihydroxyacetone phosphate + Hydrogen Ion => NAD + Glycerol 3-phosphate; catalysed by Glycerol-3-phosphate dehydrogenase [NAD(+)], cytoplasmic (GPD1)
2. Palmitoleyl-CoA + Glycerol 3-phosphate => Coenzyme A + LPA(16:1(9Z)/0:0); catalysed by Glycerol-3-phosphate acyltransferase 1, mitochondrial (GPAM)
3. LPA(16:1(9Z)/0:0) + Adrenoyl-CoA => Coenzyme A + PA(16:1(9Z)/22:4(7Z,10Z,13Z,16Z)); catalysed by 1-acyl-sn-glycerol-3-phosphate acyltransferase alpha (AGPAT1)
4. PA(16:1(9Z)/22:4(7Z,10Z,13Z,16Z)) + Water => DG(16:1(9Z)/22:4(7Z,10Z,13Z,16Z)/0:0) + Phosphate; catalysed by Phosphatidate phosphatase LPIN1 (LPIN1)
5. Oleoyl-CoA + DG(16:1(9Z)/22:4(7Z,10Z,13Z,16Z)/0:0) => Coenzyme A + TG(16:1(9Z)/22:4(7Z,10Z,13Z,16Z)/18:1(9Z)); catalysed by Diacylglycerol O-acyltransferase 1 (DGAT1)

## Linked pathways
Glycolysis via Dihydroxyacetone phosphate

## Proteins
Glycerol-3-phosphate acyltransferase 1, mitochondrial (GPAM, Q9HCL2); Glycerol-3-phosphate dehydrogenase [NAD(+)], cytoplasmic (GPD1, P21695); 1-acyl-sn-glycerol-3-phosphate acyltransferase alpha (AGPAT1, Q99943); Diacylglycerol O-acyltransferase 1 (DGAT1, O75907); Phosphatidate phosphatase LPIN1 (LPIN1, Q14693)

## Metabolites
Adrenoyl-CoA; Coenzyme A; DG(16:1(9Z)/22:4(7Z,10Z,13Z,16Z)/0:0); Dihydroxyacetone phosphate; Glycerol 3-phosphate; Hydrogen Ion; LPA(16:1(9Z)/0:0); NAD; NADH; Oleoyl-CoA; PA(16:1(9Z)/22:4(7Z,10Z,13Z,16Z)); Palmitoleyl-CoA; Phosphate; TG(16:1(9Z)/22:4(7Z,10Z,13Z,16Z)/18:1(9Z)); Water

## References
PMID 18238778, PMID 21873652, PMID 16214399, PMID 8944226, PMID 24549054, PMID 7772607, PMID 14702039, PMID 17974005